One subsystem of ecoli (jotech/gapseq), a genome-scale metabolic model of an organism or community that the file does not name: 14 reactions and 9 genes.

1. Chorismate pyruvatemutase, EC 5.4.99.5
   Chorismate => Prephenate  (cytosol)
   Genes: NP_415125.1 or NP_416768.4 or NP_417090.1 or NP_417091.1

2. Prephenate:NAD+ oxidoreductase(decarboxylating), EC 1.3.1.12
   NAD + Prephenate => CO2 + NADH + p-hydroxyphenylpyruvate  (cytosol)
   Genes: NP_415275.1 or NP_417090.1 or NP_417091.1 or NP_417092.1

3. L-Tyrosine:2-oxoglutarate aminotransferase, EC 2.6.1.1, 2.6.1.57, 2.6.1.27
   2-Oxoglutarate + L-Tyrosine <=> L-Glutamate + p-hydroxyphenylpyruvate  (cytosol)
   Genes: NP_415448.1 or NP_418478.1 or YP_026247.1

4. L-Aspartate:2-oxoglutarate aminotransferase, EC 2.6.1.1, 2.6.1.57, 2.6.1.27
   2-Oxoglutarate + L-Aspartate <=> L-Glutamate + Oxaloacetate  (cytosol)
   Genes: NP_415448.1 or NP_418478.1 or YP_026247.1

5. L-Tryptophan:2-oxoglutarate aminotransferase, EC 2.6.1.1, 2.6.1.57, 2.6.1.27
   2-Oxoglutarate + L-Tryptophan <=> L-Glutamate + Indolepyruvate  (cytosol)
   Genes: NP_415448.1 or NP_418478.1 or YP_026247.1

6. L-Phenylalanine:2-oxoglutarate aminotransferase, EC 2.6.1.1, 2.6.1.57, 2.6.1.27
   2-Oxoglutarate + L-Phenylalanine <=> L-Glutamate + Phenylpyruvate  (cytosol)
   Genes: NP_415448.1 or NP_418478.1 or YP_026247.1

7. L-Cysteine:2-oxoglutarate aminotransferase, EC 2.6.1.1, 2.6.1.57, 2.6.1.27
   2-Oxoglutarate + L-Cysteine <=> L-Glutamate + Mercaptopyruvate  (cytosol)
   Genes: NP_415448.1 or NP_418478.1 or YP_026247.1

8. L-Cysteate:2-oxoglutarate aminotransferase, EC 2.6.1.1, 2.6.1.57, 2.6.1.27
   2-Oxoglutarate + L-Cysteate <=> L-Glutamate + 3-Sulfopyruvate  (cytosol)
   Genes: NP_415448.1 or NP_418478.1 or YP_026247.1

9. 3-Sulfino-L-alanine:2-oxoglutarate aminotransferase, EC 2.6.1.1, 2.6.1.57, 2.6.1.27
   2-Oxoglutarate + 3-Sulfinoalanine <=> L-Glutamate + 3-Sulfinopyruvate  (cytosol)
   Genes: NP_415448.1 or NP_418478.1 or YP_026247.1

10. 5-Hydroxy-L-tryptophan:2-oxoglutarate aminotransferase, EC 2.6.1.1, 2.6.1.57, 2.6.1.27
   2-Oxoglutarate + 5-Hydroxy-L-tryptophan <=> L-Glutamate + 5-Hydroxyindolepyruvate  (cytosol)
   Genes: NP_415448.1 or NP_418478.1 or YP_026247.1

11. 2-keto-4-methylthiobutyrate transamination, EC 2.6.1.1, 2.6.1.57, 2.6.1.27
   L-Glutamate + 4-methylthio 2-oxobutyrate <=> 2-Oxoglutarate + L-Methionine  (cytosol)
   Genes: NP_415448.1 or NP_418478.1 or YP_026247.1

12. L-erythro-4-Hydroxyglutamate:2-oxoglutarate aminotransferase, EC 2.6.1.1, 2.6.1.57, 2.6.1.27
   2-Oxoglutarate + (2S,4R)-2-amino-4-hydroxypentanedioate <=> L-Glutamate + (2R)-2-hydroxy-4-oxopentanedioate  (cytosol)
   Genes: NP_415448.1 or NP_418478.1 or YP_026247.1

13. methionine aminotransferase, EC 2.6.1.1, 2.6.1.57, 2.6.1.5, 2.6.1.27
   L-Tyrosine + 4-methylthio 2-oxobutyrate <=> L-Methionine + p-hydroxyphenylpyruvate  (cytosol)
   Genes: NP_415448.1 or NP_418478.1

14. L-arogenate:2-oxoglutarate aminotransferase, EC 2.6.1.1, 2.6.1.57, 2.6.1.27
   Oxaloacetate + Pretyrosine <=> L-Aspartate + Prephenate  (cytosol)
   Genes: NP_415448.1 or NP_418478.1 or YP_026247.1

Genes: NP_415448.1, NP_418478.1, YP_026247.1, NP_415125.1, NP_416768.4, NP_417090.1, NP_417091.1, NP_415275.1, NP_417092.1

Subsystem: L-tyrosine biosynthesis I